AGORA2 Escherichia coli p0305293 2: Aminosugar metabolism
Organism: Escherichia coli p0305293 2
13 reactions and 12 genes.

- N-acetylneuraminate -> N-acetyl-D-mannosamine + Pyruvate in the cytosol. N-Acetylneuraminate lyase (EC 4.1.3.3), encoded by ECP03052932_RS19735. Rhea 23299; KEGG R01811; MetaNetX MNXR95296.
- N-acetyl-D-mannosamine + ATP -> N-acetyl-D-mannosamine 6-phosphate(2-) + ADP + H+ in the cytosol. N-Acetyl-D-Mannosamine Kinase (EC 2.7.1.60), encoded by ECP03052932_RS19720. Rhea 25256; KEGG R02705; MetaNetX MNXR95805.
- N-acetyl-D-mannosamine 6-phosphate(2-) <-> N-acetyl-D-glucosamine 6-phosphate(2-) in the cytosol. N-acetylmannosamine 6-phosphate epimerase (EC 5.1.3.9), encoded by ECP03052932_RS19725. MetaNetX MNXR81674.
- N-acetyl-D-glucosamine 6-phosphate(2-) + H2O -> Acetate + D-Glucosamine 6-phosphate in the cytosol. N-Acetylglucosamine-6-Phosphate Deacetylase (EC 3.5.1.25), encoded by ECP03052932_RS05005. Rhea 22939; KEGG R02059; MetaNetX MNXR95528.
- D-Glucosamine 6-phosphate + H2O -> D-Fructose 6-phosphate + Ammonium in the cytosol. Glucosamine-6-Phosphate Deaminase (EC 3.5.99.6), encoded by ECP03052932_RS05010. Rhea 12175; KEGG R00765; MetaNetX MNXR99905.
- D-Fructose 6-phosphate + L-glutamine -> D-Glucosamine 6-phosphate + L-glutamate in the cytosol. Glutamine-Fructose-6-Phosphate Transaminase (EC 2.6.1.16), encoded by 1116090.3.4365.peg. MetaNetX MNXR100107.
- H2O + UDP-N-acetyl-alpha-D-glucosamine(2-) <-> N-acetyl-D-mannosamine + H+ + UDP in the cytosol. UDP-N-acetyl-D-glucosamine 2-epimerase (Hydrolysis) (EC 3.2.1.183, 5.1.3.14, 5.1.3.7), encoded by ECP03052932_RS22390. KEGG R00414; MetaNetX MNXR105025.
- N-Acetyl-D-glucosamine 1-phosphate + H+ + UTP -> Diphosphate + UDP-N-acetyl-alpha-D-glucosamine(2-) in the cytosol. UDP-N-Acetylglucosamine Diphosphorylase (EC 2.7.7.23), encoded by 1116090.3.4366_5_4.peg. MetaNetX MNXR105033.
- UDP-N-acetyl-alpha-D-glucosamine(2-) <-> UDP-N-acetyl-D-mannosamine in the cytosol. UDP-N-acetylglucosamine 2-epimerase (EC 5.1.3.14), encoded by ECP03052932_RS22390. MetaNetX MNXR55976.
- H2O + 2 NAD+ + UDP-N-acetyl-D-mannosamine -> 3 H+ + 2 NADH + UDP-N-acetyl-D-mannosaminouronate in the cytosol. UDP-N-acetyl-D-mannosamine oxidoreductase (EC 1.1.1.336), encoded by ECP03052932_RS22395. MetaNetX MNXR55975.
- UDP-N-acetyl-alpha-D-glucosamine(2-) <-> UDP-N-acetyl-D-galactosamine(2-) in the cytosol. UDP-N-Acetylglucosamine 4-Epimerase (EC 5.1.3.7), encoded by ECP03052932_RS05430 or ECP03052932_RS05430. MetaNetX MNXR55978.
- (R)-3-Hydroxytetradecanoyl-[acyl-carrier protein] + UDP-N-acetyl-alpha-D-glucosamine(2-) <-> acyl carrier protein + UDP-3-O-(3-hydroxytetradecanoyl)-N-acetylglucosamine in the cytosol. UDP-N-acetylglucosamine acyltransferase (EC 2.3.1.129), encoded by ECP03052932_RS02675. MetaNetX MNXR38095.
- Phosphoenolpyruvate + UDP-N-acetyl-alpha-D-glucosamine(2-) <-> phosphate + UDP-N-acetyl-3-O-(1-carboxyvinyl)-D-glucosamine in the cytosol. UDP-N-acetylglucosamine 1-carboxyvinyltransferase (EC 2.5.1.7), encoded by ECP03052932_RS19580. MetaNetX MNXR55980.